2-Oxocarboxylic acid metabolism - Staphylococcus felis
KEGG pathway sfq01210
Organism: Staphylococcus felis (Prokaryotes > Bacteria > Bacilli > Staphylococcus)
Projected from a reference pathway through KEGG orthologs, so not all of it need apply to this organism.
Only part of this genome's gene assignments is listed here.
Class: Pathway map

Valine/isoleucine biosynthesis, pyruvate => valine / 2-oxobutanoate => isoleucine (module M00019, complete in this genome):
(1) Pyruvate => (S)-2-Acetolactate. (S)-2-Acetolactate + CO2 <=> 2 Pyruvate (R00226, EC 2.2.1.6). Catalysed by acetolactate synthase I/II/III large subunit: ilvB (C7J90_11785); acetolactate synthase I/III small subunit: ilvN (C7J90_11790).
(2) (S)-2-Acetolactate <=> 3-Hydroxy-3-methyl-2-oxobutanoic acid (R05071, EC 1.1.1.86). Catalysed by ketol-acid reductoisomerase: C7J90_11795.
(3) 3-Hydroxy-3-methyl-2-oxobutanoic acid => (R)-2,3-Dihydroxy-3-methylbutanoate. (R)-2,3-Dihydroxy-3-methylbutanoate + NADP+ <=> 3-Hydroxy-3-methyl-2-oxobutanoic acid + NADPH + H+ (R04440, EC 1.1.1.86). Catalysed by ketol-acid reductoisomerase: C7J90_11795.
  Alternative to steps 2-3: (S)-2-Acetolactate => (R)-2,3-Dihydroxy-3-methylbutanoate. (R)-2,3-Dihydroxy-3-methylbutanoate + NADP+ <=> (S)-2-Acetolactate + NADPH + H+ (R04439, EC 1.1.1.86). Catalysed by ketol-acid reductoisomerase: C7J90_11795.
(4) (R)-2,3-Dihydroxy-3-methylbutanoate => 3-Methyl-2-oxobutanoic acid. (R)-2,3-Dihydroxy-3-methylbutanoate <=> 3-Methyl-2-oxobutanoic acid + H2O (R04441, EC 4.2.1.9). Catalysed by dihydroxy-acid dehydratase: ilvD (C7J90_11780).
(5) 3-Methyl-2-oxobutanoic acid <=> L-Valine. L-Valine + 2-Oxoglutarate <=> 3-Methyl-2-oxobutanoic acid + L-Glutamate (R01214, EC 2.6.1.42). Catalysed by branched-chain amino acid aminotransferase: C7J90_01875.
(6) New starting compound: 2-Oxobutanoate => (S)-2-Aceto-2-hydroxybutanoate. Pyruvate + 2-Oxobutanoate <=> (S)-2-Aceto-2-hydroxybutanoate + CO2 (R08648, EC 2.2.1.6). Catalysed by acetolactate synthase I/II/III large subunit: ilvB; acetolactate synthase I/III small subunit: ilvN.
(7) (S)-2-Aceto-2-hydroxybutanoate <=> (R)-3-Hydroxy-3-methyl-2-oxopentanoate (R05069, EC 1.1.1.86). Catalysed by ketol-acid reductoisomerase: C7J90_11795.
(8) (R)-3-Hydroxy-3-methyl-2-oxopentanoate => (R)-2,3-Dihydroxy-3-methylpentanoate. (R)-2,3-Dihydroxy-3-methylpentanoate + NADP+ <=> (R)-3-Hydroxy-3-methyl-2-oxopentanoate + NADPH + H+ (R05068, EC 1.1.1.86). Catalysed by ketol-acid reductoisomerase: C7J90_11795.
(9) (R)-2,3-Dihydroxy-3-methylpentanoate => (S)-3-Methyl-2-oxopentanoic acid. (R)-2,3-Dihydroxy-3-methylpentanoate <=> (S)-3-Methyl-2-oxopentanoic acid + H2O (R05070, EC 4.2.1.9). Catalysed by dihydroxy-acid dehydratase: ilvD.
(10) (S)-3-Methyl-2-oxopentanoic acid <=> L-Isoleucine. L-Isoleucine + 2-Oxoglutarate <=> (S)-3-Methyl-2-oxopentanoic acid + L-Glutamate (R02199, EC 2.6.1.42). Catalysed by branched-chain amino acid aminotransferase: C7J90_01875.

Citrate cycle, first carbon oxidation, oxaloacetate => 2-oxoglutarate (module M00010, complete in this genome):
(1) Oxaloacetate + Acetyl-CoA => Citrate. Citrate + CoA <=> Acetyl-CoA + H2O + Oxaloacetate (R00351, EC 2.3.3.5). Catalysed by 2-methylcitrate synthase: C7J90_10020.
(2) Citrate => Isocitrate. Citrate <=> cis-Aconitate + H2O (R01325, EC 4.2.1.3). Catalysed by aconitate hydratase A / 2-methylisocitrate dehydratase: acnA (C7J90_08535). Then: Isocitrate <=> cis-Aconitate + H2O (R01900, EC 4.2.1.3). Catalysed by aconitate hydratase A / 2-methylisocitrate dehydratase: acnA. Alternatively: Citrate <=> Isocitrate (R01324, EC 4.2.1.3). Catalysed by aconitate hydratase A / 2-methylisocitrate dehydratase: acnA.
(3) Isocitrate => 2-Oxoglutarate. Isocitrate + NADP+ <=> Oxalosuccinate + NADPH + H+ (R01899, EC 1.1.1.42). Catalysed by isocitrate dehydrogenase: C7J90_10015. Then: Oxalosuccinate <=> 2-Oxoglutarate + CO2 (R00268, EC 1.1.1.42). Catalysed by isocitrate dehydrogenase: C7J90_10015. Alternatively: Isocitrate + NADP+ <=> 2-Oxoglutarate + CO2 + NADPH + H+ (R00267, EC 1.1.1.42). Catalysed by isocitrate dehydrogenase: C7J90_10015.

Leucine biosynthesis, 2-oxoisovalerate => 2-oxoisocaproate (module M00432, complete in this genome):
(1) 3-Methyl-2-oxobutanoic acid + Acetyl-CoA => alpha-Isopropylmalate. alpha-Isopropylmalate + CoA <=> Acetyl-CoA + 3-Methyl-2-oxobutanoic acid + H2O (R01213, EC 2.3.3.13). Catalysed by 2-isopropylmalate synthase: C7J90_11800.
(2) alpha-Isopropylmalate => (2R,3S)-3-Isopropylmalate. alpha-Isopropylmalate <=> 2-Isopropylmaleate + H2O (R03968, EC 4.2.1.33). Catalysed by 3-isopropylmalate/(R)-2-methylmalate dehydratase large subunit: leuC (C7J90_11810); 3-isopropylmalate/(R)-2-methylmalate dehydratase small subunit: leuD (C7J90_11815). Then: (2R,3S)-3-Isopropylmalate <=> 2-Isopropylmaleate + H2O (R04001, EC 4.2.1.33). Catalysed by 3-isopropylmalate/(R)-2-methylmalate dehydratase large subunit: leuC; 3-isopropylmalate/(R)-2-methylmalate dehydratase small subunit: leuD.
(3) (2R,3S)-3-Isopropylmalate => 4-Methyl-2-oxopentanoate. (2R,3S)-3-Isopropylmalate + NAD+ <=> (2S)-2-Isopropyl-3-oxosuccinate + NADH + H+ (R04426, EC 1.1.1.85). Catalysed by 3-isopropylmalate dehydrogenase: leuB (C7J90_11805). Then: 4-Methyl-2-oxopentanoate + CO2 <=> (2S)-2-Isopropyl-3-oxosuccinate (R01652). Non-enzymatic.

Isoleucine biosynthesis, pyruvate => 2-oxobutanoate (module M00535, partly present):
(1) Pyruvate => (R)-2-Methylmalate. Reaction R07399.
(2) (R)-2-Methylmalate => 2-Methylmaleate. (R)-2-Methylmalate <=> 2-Methylmaleate + H2O (R03896, EC 4.2.1.35). Catalysed by 3-isopropylmalate/(R)-2-methylmalate dehydratase large subunit: leuC; 3-isopropylmalate/(R)-2-methylmalate dehydratase small subunit: leuD.
(3) 2-Methylmaleate => D-erythro-3-Methylmalate. 2-Methylmaleate + H2O <=> D-erythro-3-Methylmalate (R03898, EC 4.2.1.35). Catalysed by 3-isopropylmalate/(R)-2-methylmalate dehydratase large subunit: leuC; 3-isopropylmalate/(R)-2-methylmalate dehydratase small subunit: leuD.
(4) D-erythro-3-Methylmalate => 2-Oxobutanoate. 2-Oxobutanoate + CO2 + NADH + H+ <=> D-erythro-3-Methylmalate + NAD+ (R00994, EC 1.1.1.85). Catalysed by 3-isopropylmalate dehydrogenase: leuB.

Further reactions:
  L-Aspartate => 4-Phospho-L-aspartate. ATP + L-Aspartate <=> ADP + 4-Phospho-L-aspartate (R00480, EC 2.7.2.4). Catalysed by aspartate kinase: C7J90_08410.
  4-Phospho-L-aspartate => L-Aspartate 4-semialdehyde. L-Aspartate 4-semialdehyde + Orthophosphate + NADP+ <=> 4-Phospho-L-aspartate + NADPH + H+ (R02291, EC 1.2.1.11). Catalysed by aspartate-semialdehyde dehydrogenase: C7J90_08635.
  2-Oxoglutarate => Succinyl-CoA. 2 Reduced ferredoxin + Succinyl-CoA + CO2 + 2 H+ <=> 2 Oxidized ferredoxin + 2-Oxoglutarate + CoA (R01197, EC 1.2.7.11, 1.2.7.3). Catalysed by 2-oxoglutarate/2-oxoacid ferredoxin oxidoreductase subunit alpha: C7J90_08255; 2-oxoglutarate/2-oxoacid ferredoxin oxidoreductase subunit beta: C7J90_08260.
  2-Oxoglutarate => Succinyl-CoA. 2-Oxoglutarate + CoA + NAD+ <=> Succinyl-CoA + CO2 + NADH + H+ (R08549, EC 1.2.1.105). Catalysed by 2-oxoglutarate dehydrogenase E1 component: C7J90_08730; dihydrolipoyl dehydrogenase: lpdA (C7J90_07300), lpdA (C7J90_09140); 2-oxoglutarate dehydrogenase E2 component (dihydrolipoamide succinyltransferase): sucB (C7J90_08725).
  2-Oxoadipate => Glutaryl-CoA. 2-Oxoadipate + CoA + NAD+ <=> Glutaryl-CoA + CO2 + NADH + H+ (R01933, EC 1.2.1.-). Catalysed by dihydrolipoyl dehydrogenase: lpdA; 2-oxoglutarate dehydrogenase E2 component (dihydrolipoamide succinyltransferase): sucB.
  Pyruvate => Acetyl-CoA. Pyruvate + CoA + NAD+ <=> Acetyl-CoA + CO2 + NADH + H+ (R00209, EC 1.2.1.104). Catalysed by pyruvate dehydrogenase E1 component subunit alpha: pdhA (C7J90_07285); pyruvate dehydrogenase E1 component subunit beta: C7J90_07290; dihydrolipoyl dehydrogenase: lpdA; pyruvate dehydrogenase E2 component (dihydrolipoyllysine-residue acetyltransferase): C7J90_07295.
  Pyruvate => Acetyl-CoA. 2 Reduced ferredoxin + Acetyl-CoA + CO2 + 2 H+ <=> 2 Oxidized ferredoxin + Pyruvate + CoA (R01196, EC 1.2.7.11). Catalysed by 2-oxoglutarate/2-oxoacid ferredoxin oxidoreductase subunit alpha: C7J90_08255; 2-oxoglutarate/2-oxoacid ferredoxin oxidoreductase subunit beta: C7J90_08260.
  (S)-2-Acetolactate => (R)-Acetoin. (S)-2-Acetolactate <=> (R)-Acetoin + CO2 (R02948, EC 4.1.1.5). Catalysed by acetolactate decarboxylase: budA (C7J90_04220).
  3-Methyl-2-oxobutanoic acid => 2-Methylpropanoyl-CoA. 3-Methyl-2-oxobutanoic acid + CoA + NAD+ <=> 2-Methylpropanoyl-CoA + CO2 + NADH + H+ (R01210, EC 1.2.1.25). Catalysed by 2-oxoisovalerate dehydrogenase E1 component subunit alpha: C7J90_09135; 2-oxoisovalerate dehydrogenase E1 component subunit beta: C7J90_09130; dihydrolipoyl dehydrogenase: lpdA; 2-oxoisovalerate dehydrogenase E2 component (dihydrolipoyl transacylase): C7J90_09125.
  2-Oxobutanoate <=> (S)-2-Aminobutanoate. (S)-2-Aminobutanoate + 2-Oxoglutarate <=> 2-Oxobutanoate + L-Glutamate (R10991, EC 2.6.1.42). Catalysed by branched-chain amino acid aminotransferase: C7J90_01875.
  (S)-3-Methyl-2-oxopentanoic acid => (S)-2-Methylbutanoyl-CoA. (S)-3-Methyl-2-oxopentanoic acid + CoA + NAD+ <=> (S)-2-Methylbutanoyl-CoA + CO2 + NADH + H+ (R03171, EC 1.2.1.25). Catalysed by 2-oxoisovalerate dehydrogenase E1 component subunit alpha: C7J90_09135; 2-oxoisovalerate dehydrogenase E1 component subunit beta: C7J90_09130; dihydrolipoyl dehydrogenase: lpdA; 2-oxoisovalerate dehydrogenase E2 component (dihydrolipoyl transacylase): C7J90_09125.
  alpha-Isopropylmalate => (2R,3S)-3-Isopropylmalate. (2R,3S)-3-Isopropylmalate <=> alpha-Isopropylmalate (R10170, EC 4.2.1.33). Catalysed by 3-isopropylmalate/(R)-2-methylmalate dehydratase large subunit: leuC; 3-isopropylmalate/(R)-2-methylmalate dehydratase small subunit: leuD.
  (2R,3S)-3-Isopropylmalate => 4-Methyl-2-oxopentanoate. (2R,3S)-3-Isopropylmalate + NAD+ <=> 4-Methyl-2-oxopentanoate + CO2 + NADH + H+ (R10052, EC 1.1.1.85). Catalysed by 3-isopropylmalate dehydrogenase: leuB.
  4-Methyl-2-oxopentanoate <=> L-Leucine. L-Leucine + 2-Oxoglutarate <=> 4-Methyl-2-oxopentanoate + L-Glutamate (R01090, EC 2.6.1.42). Catalysed by branched-chain amino acid aminotransferase: C7J90_01875.
  4-Methyl-2-oxopentanoate => 3-Methylbutanoyl-CoA. 4-Methyl-2-oxopentanoate + CoA + NAD+ <=> 3-Methylbutanoyl-CoA + CO2 + NADH + H+ (R01651, EC 1.2.1.25). Catalysed by 2-oxoisovalerate dehydrogenase E1 component subunit alpha: C7J90_09135; 2-oxoisovalerate dehydrogenase E1 component subunit beta: C7J90_09130; dihydrolipoyl dehydrogenase: lpdA; 2-oxoisovalerate dehydrogenase E2 component (dihydrolipoyl transacylase): C7J90_09125.
  2-(2'-Methylthio)ethylmalic acid <=> 3-(2'-Methylthio)ethylmalic acid (R08620, EC 4.2.1.170). Catalysed by 3-isopropylmalate/(R)-2-methylmalate dehydratase large subunit: leuC.
  Links 2-Oxo-5-methylthiopentanoic acid and Homomethionine. 2-Oxo-5-methylthiopentanoic acid + L-Amino acid <=> Homomethionine + 2-Oxo acid (R08622, EC 2.6.1.-). Catalysed by branched-chain amino acid aminotransferase: C7J90_01875.
  2-(3'-Methylthio)propylmalic acid <=> 3-(3'-Methylthio)propylmalic acid (R08624, EC 4.2.1.170). Catalysed by 3-isopropylmalate/(R)-2-methylmalate dehydratase large subunit: leuC.
  Links 2-Oxo-6-methylthiohexanoic acid and Dihomomethionine. 2-Oxo-6-methylthiohexanoic acid + L-Amino acid <=> Dihomomethionine + 2-Oxo acid (R08626, EC 2.6.1.-). Catalysed by branched-chain amino acid aminotransferase: C7J90_01875.
  2-(4'-Methylthio)butylmalic acid <=> 3-(4'-Methylthio)butylmalic acid (R08628, EC 4.2.1.170). Catalysed by 3-isopropylmalate/(R)-2-methylmalate dehydratase large subunit: leuC.
  2-(5'-Methylthio)pentylmalic acid <=> 3-(5'-Methylthio)pentylmalic acid (R08634, EC 4.2.1.170). Catalysed by 3-isopropylmalate/(R)-2-methylmalate dehydratase large subunit: leuC.
  2-(6'-Methylthio)hexylmalic acid <=> 3-(6'-Methylthio)hexylmalic acid (R08641, EC 4.2.1.170). Catalysed by 3-isopropylmalate/(R)-2-methylmalate dehydratase large subunit: leuC.
  2-(7'-Methylthio)heptylmalic acid <=> 3-(7'-Methylthio)heptylmalic acid (R08645, EC 4.2.1.170). Catalysed by 3-isopropylmalate/(R)-2-methylmalate dehydratase large subunit: leuC.

Modules complete in this genome:
  Valine/isoleucine biosynthesis, pyruvate => valine / 2-oxobutanoate => isoleucine (M00019)
  Citrate cycle, first carbon oxidation, oxaloacetate => 2-oxoglutarate (M00010)
  Citrate cycle, second carbon oxidation, 2-oxoglutarate => oxaloacetate (M00011)
  Leucine biosynthesis, 2-oxoisovalerate => 2-oxoisocaproate (M00432)
  Pyruvate oxidation, pyruvate => acetyl-CoA (M00307)
